Pyrimidine synthesis in Enterococcus faecalis X98
Subsystem of AGORA2 Enterococcus faecalis X98, a genome-scale metabolic model of Enterococcus faecalis X98, version 2.01. It holds 22 reactions and 18 genes.

- 2 ATP + L-glutamine + H2O + Bicarbonate → 2 ADP + Carbamoyl phosphate + L-glutamate + 2 H+ + phosphate in the cytosol. Carbamoyl-Phosphate Synthase (Glutamine-Hydrolysing) (EC 6.3.5.5), encoded by 565641.4.1698_4.peg or 565641.4.1699_1.peg. Rhea 18636; KEGG R00575; MetaNetX MNXR96485.
- L-aspartate + Carbamoyl phosphate → N-Carbamoyl-L-aspartate + H+ + phosphate in the cytosol. aspartate carbamoyltransferase (EC 2.1.3.2), encoded by 565641.4.1696_5.peg. Rhea 20016; KEGG R01397; MetaNetX MNXR96080.
- (S)-dihydroorotate + H2O ⇌ N-Carbamoyl-L-aspartate + H+ in the cytosol. Dihydroorotase (EC 3.5.2.3), encoded by 565641.4.1697_6.peg. Rhea 24299; KEGG R01993; MetaNetX MNXR97428.
- ATP + L-glutamine + H2O + UTP → ADP + CTP + L-glutamate + 2 H+ + phosphate in the cytosol. CTP Synthase (Glutamine) (EC 6.3.4.2), encoded by 565641.4.2183_19.peg. Rhea 26429; KEGG R00573; MetaNetX MNXR96945.
- (S)-dihydroorotate + Fumarate → Orotate + Succinate in the cytosol. Fumarate dependent DHORD (EC 1.3.98.1), encoded by 565641.4.2501_8.peg or 565641.4.334_9.peg.
- Orotate + 5-Phospho-alpha-D-ribose 1-diphosphate → Orotidine 5-phosphate + Diphosphate in the cytosol. Orotidine-5-phosphate pyrophosphate phosphoribosyltransferase (EC 2.4.2.10), encoded by 565641.4.1703_13.peg. MetaNetX MNXR69599.
- H+ + Orotidine 5-phosphate → CO2 + UMP in the cytosol. Orotidine-5-Phosphate Decarboxylase (EC 4.1.1.23), encoded by 565641.4.1702_14.peg. Rhea 11599; KEGG R00965; MetaNetX MNXR102190.
- ATP + Uridine → ADP + H+ + UMP in the cytosol. Uridine Kinase (ATP:Uridine) (EC 2.7.1.213, 2.7.1.48), encoded by EFOG_RS08100 or WP_002355702.1. KEGG R00964; MetaNetX MNXR105162.
- Cytidine + dCTP → CMP + dCDP + H+ in the cytosol. cytidine kinase (dCTP:Cytidine) (EC 2.7.1.48), encoded by EFOG_RS08100. MetaNetX MNXR73903.
- Cytidine + dUTP → CMP + dUDP + H+ in the cytosol. cytidine kinase (dUTP:Cytidine) (EC 2.7.1.48), encoded by EFOG_RS08100. MetaNetX MNXR73904.
- Cytidine + dATP → CMP + dADP + H+ in the cytosol. cytidine kinase (dATP:Cytidine) (EC 2.7.1.48), encoded by EFOG_RS08100. MetaNetX MNXR59265.
- Cytidine + dGTP → CMP + dGDP + H+ in the cytosol. cytidine kinase (dGTP:Cytidine) (EC 2.7.1.48), encoded by EFOG_RS08100. MetaNetX MNXR73843.
- Cytidine + dTTP → CMP + dTDP + H+ in the cytosol. cytidine kinase (dTTP:Cytidine) (EC 2.7.1.48), encoded by EFOG_RS08100. MetaNetX MNXR73844.
- GTP + Uridine → GDP + H+ + UMP in the cytosol. uridine kinase (GTP:Uridine) (EC 2.7.1.48), encoded by EFOG_RS08100 or WP_002355702.1. KEGG R00968; MetaNetX MNXR105163.
- ITP(3-) + Uridine → H+ + IDP(3-) + UMP in the cytosol. uridine kinase (ITP:Uridine) (EC 2.7.1.48), encoded by EFOG_RS08100 or WP_002355702.1. KEGG R00970; MetaNetX MNXR105164.
- Uridine + UTP → H+ + UDP + UMP in the cytosol. uridine kinase (UTP:Uridine) (EC 2.7.1.48), encoded by EFOG_RS08100. MetaNetX MNXR73712.
- dCTP + Uridine → dCDP + H+ + UMP in the cytosol. uridine kinase (dCTP:Uridine) (EC 2.7.1.48), encoded by EFOG_RS08100. MetaNetX MNXR73895.
- dUTP + Uridine → dUDP + H+ + UMP in the cytosol. uridine kinase (dUTP:Uridine) (EC 2.7.1.48), encoded by EFOG_RS08100. MetaNetX MNXR73896.
- dATP + Uridine → dADP + H+ + UMP in the cytosol. uridine kinase (dATP:Uridine) (EC 2.7.1.48), encoded by EFOG_RS08100. MetaNetX MNXR59266.
- dGTP + Uridine → dGDP + H+ + UMP in the cytosol. uridine kinase (dGTP:Uridine) (EC 2.7.1.48), encoded by EFOG_RS08100. MetaNetX MNXR73814.
- dTTP + Uridine → dTDP + H+ + UMP in the cytosol. uridine kinase (dTTP:Uridine) (EC 2.7.1.48), encoded by EFOG_RS08100. MetaNetX MNXR73845.
- alpha-D-Ribose 5-phosphate + uracil ⇌ H2O + Pseudouridine 5-phosphate in the cytosol. yUMP synthetase (EC 4.2.1.70), encoded by ((EFOG_RS05220 or EFOG_RS10380) and EFOG_RS16990) or ((EFOG_RS16065 or WP_002357624.1) and unknown genes and EFOG_RS07365 and unknown gene and EFOG_RS15165). MetaNetX MNXR70083.